One subsystem of halo_keggmodel_30 (Halo-GEM), a genome-scale metabolic model of an organism that the file does not name: 29 reactions and 46 genes.

- H2O + 2-Oxoglutaramate → Ammonia + 2-Oxoglutarate in the system. 2-oxoglutaramate amidohydrolase (EC 3.5.1.3, 3.5.1.111), encoded by g3767 or g0725 or g1045. Included by getKEGGModelFromOrganism (using HMMs)
- NAD+ + 2 L-Glutamate ⇌ NADH + 2-Oxoglutarate + L-Glutamine + H+ in the system. L-glutamate:NAD+ oxidoreductase (transaminating) (EC 1.4.1.14), encoded by g2687 or g2686 or g2685. Included by getKEGGModelFromOrganism (using HMMs)
- NADP+ + 2 L-Glutamate ⇌ NADPH + 2-Oxoglutarate + L-Glutamine + H+ in the system. L-Glutamate:NADP+ oxidoreductase (transaminating) (EC 1.4.1.13), encoded by g2687 or g2686 or g2685. Included by getKEGGModelFromOrganism (using HMMs)
- H2O + NAD+ + L-Glutamate ⇌ NADH + Ammonia + 2-Oxoglutarate + H+ in the system. L-glutamate:NAD+ oxidoreductase (deaminating) (EC 1.4.1.2, 1.4.1.3), encoded by g2828 or g3092. Included by getKEGGModelFromOrganism (using HMMs)
- H2O + NADP+ + L-Glutamate ⇌ NADPH + Ammonia + 2-Oxoglutarate + H+ in the system. L-Glutamate:NADP+ oxidoreductase (deaminating) (EC 1.4.1.3, 1.4.1.4, 1.4.1.13), encoded by g2687 or g2828 or g0536 or g2686 or g2685. Included by getKEGGModelFromOrganism (using HMMs)
- 2-Oxoglutarate + L-Alanine ⇌ Pyruvate + L-Glutamate in the system. L-Alanine:2-oxoglutarate aminotransferase (EC 2.6.1.2), encoded by g3101. Included by getKEGGModelFromOrganism (using HMMs)
- H2O + NAD+ + L-Alanine ⇌ NADH + Ammonia + Pyruvate + H+ in the system. L-alanine:NAD+ oxidoreductase (deaminating) (EC 1.4.1.1), encoded by g2449 or g2628. Included by getKEGGModelFromOrganism (using HMMs)
- Pyruvate + 4-Aminobutanoate ⇌ L-Alanine + Succinate semialdehyde in the system. 4-aminobutanoate:pyruvate aminotransferase (EC 2.6.1.96), encoded by g2840 or g2210 or g1478. Included by getKEGGModelFromOrganism (using HMMs)
- H2O + NAD+ + Succinate semialdehyde ⇌ NADH + Succinate + H+ in the system. succinate-semialdehyde:NAD+ oxidoreductase (EC 1.2.1.16, 1.2.1.24), encoded by g0506 or g1462 or g0084 or g0125 or g1041 or g0887 or g1600. Included by getKEGGModelFromOrganism (using HMMs)
- H2O + NADP+ + Succinate semialdehyde ⇌ NADPH + Succinate + H+ in the system. succinate-semialdehyde:NADP+ oxidoreductase (EC 1.2.1.16, 1.2.1.79), encoded by g0506 or g1462 or g0084 or g0125 or g1041 or g0887 or g1600. Included by getKEGGModelFromOrganism (using HMMs)
- 2-Oxoglutarate + 4-Aminobutanoate ⇌ L-Glutamate + Succinate semialdehyde in the system. 4-aminobutanoate:2-oxoglutarate aminotransferase (EC 2.6.1.19), encoded by g1461 or g2668 or g0505 or g2840 or g2210 or g1605. Included by getKEGGModelFromOrganism (using HMMs)
- H2O + L-Glutamine ⇌ Ammonia + L-Glutamate in the system. L-glutamine amidohydrolase (EC 1.4.1.13, 1.4.7.1, 3.5.1.2, 3.5.1.38), encoded by g3520 or g2283 or g2282. Included by getKEGGModelFromOrganism (using HMMs)
- L-Glutamate ⇌ CO2 + 4-Aminobutanoate in the system. L-glutamate 1-carboxy-lyase (4-aminobutanoate-forming) (EC 4.1.1.15), encoded by g1819. Included by getKEGGModelFromOrganism (using HMMs)
- 2-Oxoglutarate + L-Aspartate ⇌ L-Glutamate + Oxaloacetate in the system. L-Aspartate:2-oxoglutarate aminotransferase (EC 2.6.1.1), encoded by g2312 or g3648. Included by getKEGGModelFromOrganism (using HMMs)
- H2O + 2 ATP + L-Glutamine + HCO3- ⇌ 2 ADP + Orthophosphate + L-Glutamate + Carbamoyl phosphate in the system. HCO3-:L-glutamine amido-ligase (ADP-forming, carbamate-phosphorylating) (EC 6.3.5.5), encoded by g2283 or g2282. Included by getKEGGModelFromOrganism (using HMMs)
- 2 H2O + NAD+ + (S)-1-Pyrroline-5-carboxylate ⇌ NADH + L-Glutamate + H+ in the system. (S)-1-pyrroline-5-carboxylate:NAD+ oxidoreductase (EC 1.2.1.88), encoded by g3331 or g3329. Included by getKEGGModelFromOrganism (using HMMs)
- 2 H2O + NADP+ + (S)-1-Pyrroline-5-carboxylate ⇌ NADPH + L-Glutamate + H+ in the system. (S)-1-pyrroline-5-carboxylate:NADP+ oxidoreductase (EC 1.2.1.88), encoded by g3331 or g3329. Included by getKEGGModelFromOrganism (using HMMs)
- L-Glutamine + D-Fructose 6-phosphate ⇌ L-Glutamate + D-Glucosamine 6-phosphate in the system. L-glutamine:D-fructose-6-phosphate isomerase (deaminating); (EC 2.6.1.16), encoded by g0548. Included by getKEGGModelFromOrganism (using HMMs)
- Diphosphate + L-Glutamate + 5-Phosphoribosylamine ⇌ H2O + L-Glutamine + 5-Phospho-alpha-D-ribose 1-diphosphate in the system. 5-phosphoribosylamine:diphosphate phospho-alpha-D-ribosyltransferase (glutamate-amidating) (EC 2.4.2.14), encoded by g3642. Included by getKEGGModelFromOrganism (using HMMs)
- L-Aspartate + Carbamoyl phosphate ⇌ Orthophosphate + N-Carbamoyl-L-aspartate in the system. carbamoyl-phosphate:L-aspartate carbamoyltransferase (EC 2.1.3.2), encoded by g1968 or g2283. Included by getKEGGModelFromOrganism (using HMMs)
- H2O + Oxygen + L-Aspartate ⇌ Ammonia + Hydrogen peroxide + Oxaloacetate in the system. L-Aspartic acid:oxygen oxidoreductase (deaminating) (EC 1.4.3.2, 1.4.3.16), encoded by g3240. Included by getKEGGModelFromOrganism (using HMMs)
- H2O + 2-Oxosuccinamate → Ammonia + Oxaloacetate in the system. 2-oxosuccinamate amidohydrolase (EC 3.5.1.3), encoded by g3767 or g0725 or g1045. Included by getKEGGModelFromOrganism (using HMMs)
- H2O + L-Asparagine ⇌ Ammonia + L-Aspartate in the system. L-Asparagine amidohydrolase (EC 3.5.1.1, 3.5.1.38, 3.5.5.4), encoded by g1054 or g3699. Included by getKEGGModelFromOrganism (using HMMs)
- L-Aspartate ⇌ Ammonia + Fumarate in the system. L-aspartate ammonia-lyase (fumarate-forming) (EC 4.3.1.1), encoded by g3660. Included by getKEGGModelFromOrganism (using HMMs)
- N6-(1,2-Dicarboxyethyl)-AMP ⇌ AMP + Fumarate in the system. N6-(1,2-dicarboxyethyl)AMP AMP-lyase (fumarate-forming) (EC 4.3.2.2), encoded by g3075. Included by getKEGGModelFromOrganism (using HMMs)
- N-(L-Arginino)succinate ⇌ L-Arginine + Fumarate in the system. 2-(Nomega-L-arginino)succinate arginine-lyase (fumarate-forming) (EC 4.3.2.1), encoded by g1809. Included by getKEGGModelFromOrganism (using HMMs)
- L-Aspartate → D-Aspartate in the system. aspartate racemase (EC 5.1.1.13), encoded by g2976. Included by getKEGGModelFromOrganism (using HMMs)
- GTP + L-Aspartate + IMP ⇌ Orthophosphate + GDP + N6-(1,2-Dicarboxyethyl)-AMP in the system. IMP:L-aspartate ligase (GDP-forming) (EC 6.3.4.4), encoded by g0425. Included by getKEGGModelFromOrganism (using HMMs)
- ATP + L-Aspartate + L-Citrulline ⇌ Diphosphate + AMP + N-(L-Arginino)succinate in the system. L-Citrulline:L-aspartate ligase (AMP-forming) (EC 6.3.4.5), encoded by g0072. Included by getKEGGModelFromOrganism (using HMMs)

Genes: g2687, g2686, g2685, g2828, g3092, g0536, g3520, g2283, g2282, g3101, g1819, g3767, g0725, g1045, g2312, g3648, g3240, g2449, g2628, g1054, g3699, g3660, g2976, g3331, g3329, g0506, g1462, g0084, g0125, g1041, g0887, g1600, g0548, g3642, g3075, g1809, g0425, g1968, g1461, g2668, g0505, g2840, g2210, g1605, g0072, g1478

Subsystem: Alanine, aspartate and glutamate metabolism